One subsystem of AGORA2 Escherichia coli KTE81, a genome-scale metabolic model of Escherichia coli KTE81, version 2.01: 10 reactions and 19 genes.

- 3,4-Dihydroxymandelaldehyde + H+ + NADH <=> 3,4-Dihydroxyphenylethyleneglycol + NAD+ in the cytosol. 3, 4-Dihydroxyphenylethyleneglycol:NAD+ Oxidoreductase (EC 1.1.1.1), encoded by WP_001058802.1 or A1UY_RS19265 or A1UY_RS11755 or A1UY_RS16905 or A1UY_RS12770 or A1UY_RS01585 or WP_000741518.1.
- L-Arogenate + NAD+ <=> CO2 + NADH + L-tyrosine in the cytosol. Arogenate dehydrogenase (NAD+) (EC 1.3.1.43), encoded by 1182688.3.3262_10_23.peg.
- S-Adenosyl-L-methionine + NADPH + L-tyrosine <=> 5-Deoxyadenosine + H+ + Iminoglycine + L-methionine + NADP+ + p-Cresol in the cytosol. 2-iminoacetate synthase, encoded by 1182688.3.217.peg.
- 2-Oxoglutarate + L-tyrosine <=> 3-(4-hydroxyphenyl)pyruvate + L-glutamate in the cytosol. Tyrosine Transaminase (EC 2.6.1.1, 2.6.1.5, 2.6.1.57, 2.6.1.9), encoded by 1182688.3.1579_21.peg or 1182688.3.2689_20.peg or 1182688.3.285_16.peg or 1182688.3.613_21.peg or 1182688.3.615_21.peg.
- 3-(4-hydroxyphenyl)pyruvate + O2 => CO2 + homogentisate in the cytosol. 4-Hydroxyphenylpyruvate:Oxygen Oxidoreductase (EC 1.13.11.27), encoded by A1UY_RS19525 or A1UY_RS19525.
- 2 3-(4-hydroxyphenyl)pyruvate + O2 => 2 4-hydroxyphenylacetate + 2 CO2 in the cytosol. 4-Hydroxyphenylpyruvate:oxygen oxidoreductase (decarboxylating), encoded by WP_000815338.1.
- Maleylpyruvate <=> 3-Fumarylpyruvate in the cytosol. 3-Maleylpyruvate cis-trans-isomerase, encoded by WP_001565786.1.
- NAD+ + Prephenate => 3-(4-hydroxyphenyl)pyruvate + CO2 + NADH in the cytosol. prephenate dehydrogenase (EC 1.3.1.12), encoded by 1182688.3.3262_10_23.peg.
- NADP+ + Prephenate => 3-(4-hydroxyphenyl)pyruvate + CO2 + NADPH in the cytosol. PrephenateNADP+ oxidoreductase(decarboxylating) (EC 1.3.1.13), encoded by A1UY_RS06280.
- H2O + O2 + Tyramine => (4-hydroxyphenyl)acetaldehyde + Hydrogen peroxide + Ammonium in the cytosol. Tyramine:Oxygen Oxidoreductase (Deaminating) (Flavin-Containing) (Cytosol) (EC 1.4.3.21, 1.4.3.4, 1.4.9.2, 1.4.99.4), encoded by A1UY_RS12180.

Subsystem: Tyrosine metabolism